One subsystem of SRR9274595.asm1 (Gibbons-Lab/2021_microbiome_course_data), a genome-scale metabolic model of an organism or community that the file does not name: 4 reactions and 8 genes.
The model file names no subsystems; reactions are grouped by the subsystem or pathway that their identifiers have in BiGG, VMH, KEGG or MetaCyc, so a group may be only a fragment of its pathway.

reaction | equation | compartment | EC | gene rule | PMID
Methylglyoxal synthase | Dihydroxyacetone phosphate -> Methylglyoxal + Phosphate | cytosol | 4.2.3.3 | k141_60_101 (can also be spontaneous) | -
Aldose reductase (methylglyoxal) | H+ + Methylglyoxal + Nicotinamide adenine dinucleotide phosphate - reduced -> Acetol cytosol + Nicotinamide adenine dinucleotide phosphate | cytosol | 1.1.1.- | k141_25_5 or k141_37_43 or k141_44_45 or k141_61_4 or k141_62_55 or k141_62_57 | -
D-Lactaldehyde:NAD+ 1-oxidoreductase | H+ + Methylglyoxal + Nicotinamide adenine dinucleotide - reduced -> D-Lactaldehyde + Nicotinamide adenine dinucleotide | cytosol | 1.1.1.78, 1.1.1.79 | k141_37_43 or k141_44_45 | -
Lacaldehyde reductase (R-propane-1,2-diol forming) | H+ + D-Lactaldehyde + Nicotinamide adenine dinucleotide - reduced <-> (R)-Propane-1,2-diol + Nicotinamide adenine dinucleotide | cytosol | 1.1.1.77 | k141_44_45 or k141_60_63 | -

Genes: k141_25_5, k141_37_43, k141_44_45, k141_61_4, k141_62_55, k141_62_57, k141_60_63, k141_60_101

Subsystem: Methylglyoxal Metabolism